Citric Acid Cycle in Phocaeicola dorei DSM 17855
Subsystem of Bacteroides dorei DSM 17855 (cgj-tang/MAMBO_MCMC_run), a genome-scale metabolic model of Phocaeicola dorei DSM 17855. It holds 13 reactions and 13 genes.
The model file names no subsystems; reactions are grouped by the subsystem or pathway that their identifiers have in BiGG, VMH, KEGG or MetaCyc, so a group may be only a fragment of its pathway.

1. aconitase, EC 4.2.1.3
   Citrate ⇌ Isocitrate  (cytosol)
   Genes: 483217.6.peg.2703

2. aconitase (half-reaction B, Isocitrate hydro-lyase), EC 4.2.1.3
   cis-Aconitate + H2O ⇌ Isocitrate  (cytosol)
   Genes: 0000000.0.peg.2703

3. isocitrate dehydrogenase (NADP), EC 1.1.1.42
   Isocitrate + NADP+ → 2-Oxoglutarate + CO2 + NADPH  (cytosol)
   Genes: 483217.6.peg.2701

4. aconitase (half-reaction A, Citrate hydro-lyase), EC 4.2.1.3
   Citrate ⇌ cis-Aconitate + H2O  (cytosol)
   Genes: 0000000.0.peg.2703

5. Oxaloacetate synthase, reversible, EC 2.3.3.1, 2.3.3.3, 4.1.3.7
   Citrate + CoA + H+ ⇌ Acetyl-CoA + H2O + Oxaloacetate  (cytosol)
   Genes: 483217.6.peg.2700

6. malate dehydrogenase, EC 1.1.1.37
   (S)-malate(2-) + NAD+ ⇌ H+ + NADH + Oxaloacetate  (cytosol)
   Genes: 483217.6.peg.1165 or 483217.6.peg.182

7. phosphoenolpyruvate carboxykinase, EC 4.1.1.49
   ATP + Oxaloacetate ⇌ ADP + CO2 + Phosphoenolpyruvate  (cytosol)
   Genes: 483217.6.peg.1848

8. fumarate reductase, EC 1.3.99.1
   Fumarate + Menaquinol 8 → Menaquinone 8 + Succinate  (cytosol)
   Genes: 0000000.0.peg.1490 and 0000000.0.peg.1491

9. succinate dehydrogenase (irreversible) (menaquinone8)
   Menaquinone 8 + Succinate → Fumarate + Menaquinol 8  (cytosol)
   Genes: 483217.6.peg.1489 and 483217.6.peg.1490 and 483217.6.peg.1491

10. fumarate reductase, EC 1.3.99.1
   2-Demethylmenaquinol 8 + Fumarate → 2-Demethylmenaquinone 8 + Succinate  (cytosol)
   Genes: 0000000.0.peg.1490 and 0000000.0.peg.1491

11. succinate dehydrogenase, EC 1.3.5.2
   FAD + Succinate ⇌ FADH2 + Fumarate  (cytosol)
   Genes: 0000000.0.peg.1490 and 0000000.0.peg.1491

12. fumarase, EC 4.2.1.2
   Fumarate + H2O ⇌ (S)-malate(2-)  (cytosol)
   Genes: 483217.6.peg.2804

13. succinyl-CoA synthetase (ADP-forming), EC 6.2.1.5
   ATP + CoA + Succinate ⇌ ADP + phosphate + Succinyl-CoA  (cytosol)

Genes: 483217.6.peg.2703, 0000000.0.peg.2703, 0000000.0.peg.1490, 0000000.0.peg.1491, 483217.6.peg.2804, 483217.6.peg.2701, 483217.6.peg.1165, 483217.6.peg.182, 483217.6.peg.2700, 483217.6.peg.1848, 483217.6.peg.1489, 483217.6.peg.1490, 483217.6.peg.1491